One subsystem of Generated by homology with MetaCyc database (JunGeng/Microbiota-D3), a genome-scale metabolic model of Clostridium sp.: 3 reactions and 3 genes.

1. tRNA-guanine transglycosylase, EC 2.4.2.29
   preQ1 + 16S rRNA guanine → guanine + a 7-aminomethyl-7-deazaguanine at position 34 of a tRNA containing GUN anticodon  (system)
   Genes: WP_008401543.1
   Rhea 24105; KEGG R10209

2. tRNA preQ134 S-adenosylmethionine ribosyltransferase-isomerase, EC 2.4.99.17
   S-Adenosyl-L-methionine + a 7-aminomethyl-7-deazaguanine at position 34 of a tRNA containing GUN anticodon → adenine + L-methionine + H+ + a tRNA epoxyqueuosine  (system)
   Genes: WP_044945243.1
   Rhea 32156

3. epoxyqueuosine reductase, EC 1.17.99.6
   A(H2) + a tRNA epoxyqueuosine → an oxidized electron carrier + H2O + a queuosine34 in tRNA  (system)
   Genes: WP_008400691.1

Genes: WP_008400691.1, WP_008401543.1, WP_044945243.1

Subsystem: queuosine biosynthesis